# D-Amino acid metabolism - Moraxella sp. K02
KEGG pathway mork00470
Organism: Moraxella sp. K02 (Prokaryotes > Bacteria > other Gammaproteobacteria > Moraxella)
Derived from the reference map by orthology, which does not show that the pathway is active here.
Only part of this genome's gene assignments is listed here.
Class: Metabolism > Metabolism of other amino acids

Reactions:
- L-Alanine <=> D-Alanine (R00401, EC 5.1.1.1). Catalysed by alanine racemase: alr (MOXK02_13740).
- D-Glutamate => UDP-N-acetylmuramoyl-L-alanyl-D-glutamate. ATP + UDP-N-acetylmuramoyl-L-alanine + D-Glutamate <=> ADP + Orthophosphate + UDP-N-acetylmuramoyl-L-alanyl-D-glutamate (R02783, EC 6.3.2.9). Catalysed by UDP-N-acetylmuramoylalanine--D-glutamate ligase: murD (MOXK02_00430).
- L-Glutamate <=> D-Glutamate (R00260, EC 5.1.1.3). Catalysed by glutamate racemase: murI (MOXK02_01020).
- LL-2,6-Diaminoheptanedioate <=> meso-2,6-Diaminoheptanedioate (R02735, EC 5.1.1.7). Catalysed by diaminopimelate epimerase: dapF (MOXK02_15360).
- meso-2,6-Diaminoheptanedioate => L-Lysine. meso-2,6-Diaminoheptanedioate <=> L-Lysine + CO2 (R00451, EC 4.1.1.20). Catalysed by diaminopimelate decarboxylase: lysA (MOXK02_15370).
